Glycolysis / Gluconeogenesis - Bdellovibrio sp. ZAP7
KEGG pathway bdz00010
Organism: Bdellovibrio sp. ZAP7 (Prokaryotes > Bacteria > Bdellovibrionota > Bdellovibrio)
Projected from a reference pathway through KEGG orthologs, so not all of it need apply to this organism.
Class: Metabolism > Carbohydrate metabolism

Glycolysis (Embden-Meyerhof pathway), glucose => pyruvate (module M00001, complete in this genome):
Step 1: alpha-D-Glucose => alpha-D-Glucose 6-phosphate. ATP + alpha-D-Glucose <=> ADP + alpha-D-Glucose 6-phosphate (R01786, EC 2.7.1.2). Catalysed by glucokinase: DOM22_16615.
Step 2: alpha-D-Glucose 6-phosphate <=> D-Fructose 6-phosphate (R13199, EC 5.3.1.9). Catalysed by glucose-6-phosphate isomerase: DOM22_16625.
Step 3: D-Fructose 6-phosphate => D-Fructose 1,6-bisphosphate. ATP + D-Fructose 6-phosphate <=> ADP + D-Fructose 1,6-bisphosphate (R00756, EC 2.7.1.11). Catalysed by 6-phosphofructokinase 1: pfkA (DOM22_17550).
Step 4: D-Fructose 1,6-bisphosphate <=> Glycerone phosphate + D-Glyceraldehyde 3-phosphate (R01068, EC 4.1.2.13). Catalysed by fructose-bisphosphate aldolase, class I: DOM22_12535.
Step 5: Glycerone phosphate <=> D-Glyceraldehyde 3-phosphate. D-Glyceraldehyde 3-phosphate <=> Glycerone phosphate (R01015, EC 5.3.1.1). Catalysed by triosephosphate isomerase (TIM): DOM22_15050.
Step 6: D-Glyceraldehyde 3-phosphate <=> 3-Phospho-D-glyceroyl phosphate. D-Glyceraldehyde 3-phosphate + Orthophosphate + NAD+ <=> 3-Phospho-D-glyceroyl phosphate + NADH + H+ (R01061, EC 1.2.1.12). Catalysed by glyceraldehyde 3-phosphate dehydrogenase (phosphorylating): gap (DOM22_15060).
Step 7: 3-Phospho-D-glyceroyl phosphate <=> 3-Phospho-D-glycerate. ATP + 3-Phospho-D-glycerate <=> ADP + 3-Phospho-D-glyceroyl phosphate (R01512, EC 2.7.2.3). Catalysed by phosphoglycerate kinase: pgk (DOM22_15055).
Step 8: 3-Phospho-D-glycerate <=> 2-Phospho-D-glycerate. 2-Phospho-D-glycerate <=> 3-Phospho-D-glycerate (R01518, EC 5.4.2.11). Catalysed by 2,3-bisphosphoglycerate-dependent phosphoglycerate mutase: DOM22_06235.
Step 9: 2-Phospho-D-glycerate <=> Phosphoenolpyruvate. 2-Phospho-D-glycerate <=> Phosphoenolpyruvate + H2O (R00658, EC 4.2.1.11). Catalysed by enolase 1/2/3: DOM22_16255.
Step 10: Phosphoenolpyruvate => Pyruvate. ATP + Pyruvate <=> ADP + Phosphoenolpyruvate (R00200, EC 2.7.1.40). Catalysed by pyruvate kinase: pyk (DOM22_09925).

Pyruvate oxidation, pyruvate => acetyl-CoA (module M00307, complete in this genome):
Step 1: Pyruvate + Thiamin diphosphate => 2-(alpha-Hydroxyethyl)thiamine diphosphate. Pyruvate + Thiamin diphosphate <=> 2-(alpha-Hydroxyethyl)thiamine diphosphate + CO2 (R00014, EC 1.2.4.1). Catalysed by pyruvate dehydrogenase E1 component: DOM22_01875.
Step 2: 2-(alpha-Hydroxyethyl)thiamine diphosphate + Enzyme N6-(lipoyl)lysine <=> [Dihydrolipoyllysine-residue acetyltransferase] S-acetyldihydrolipoyllysine + Thiamin diphosphate (R03270, EC 1.2.4.1). Catalysed by pyruvate dehydrogenase E1 component: DOM22_01875.
Step 3: [Dihydrolipoyllysine-residue acetyltransferase] S-acetyldihydrolipoyllysine <=> Acetyl-CoA + Enzyme N6-(dihydrolipoyl)lysine. Acetyl-CoA + Enzyme N6-(dihydrolipoyl)lysine <=> CoA + [Dihydrolipoyllysine-residue acetyltransferase] S-acetyldihydrolipoyllysine (R02569, EC 2.3.1.12). Catalysed by pyruvate dehydrogenase E2 component (dihydrolipoyllysine-residue acetyltransferase): DOM22_16435.
- Alternative to steps 1-3: Pyruvate => Acetyl-CoA. Pyruvate + CoA + NAD+ <=> Acetyl-CoA + CO2 + NADH + H+ (R00209, EC 1.2.1.104). Catalysed by pyruvate dehydrogenase E1 component: DOM22_01875; dihydrolipoyl dehydrogenase: lpdA (DOM22_06180), lpdA (DOM22_16440); pyruvate dehydrogenase E2 component (dihydrolipoyllysine-residue acetyltransferase): DOM22_16435.
Step 4: Enzyme N6-(dihydrolipoyl)lysine <=> Enzyme N6-(lipoyl)lysine. Enzyme N6-(dihydrolipoyl)lysine + NAD+ <=> Enzyme N6-(lipoyl)lysine + NADH + H+ (R07618, EC 1.8.1.4). Catalysed by dihydrolipoyl dehydrogenase: lpdA.

Further reactions:
- beta-D-Glucose => beta-D-Glucose 6-phosphate. ATP + beta-D-Glucose <=> ADP + beta-D-Glucose 6-phosphate (R01600, EC 2.7.1.2). Catalysed by glucokinase: DOM22_16615.
- alpha-D-Glucose 6-phosphate <=> beta-D-Glucose 6-phosphate (R02739, EC 5.3.1.9). Catalysed by glucose-6-phosphate isomerase: DOM22_16625.
- alpha-D-Glucose 6-phosphate <=> beta-D-Fructose 6-phosphate (R02740, EC 5.3.1.9). Catalysed by glucose-6-phosphate isomerase: DOM22_16625.
- D-Glyceraldehyde 3-phosphate => 3-Phospho-D-glycerate. D-Glyceraldehyde 3-phosphate + NADP+ + H2O <=> 3-Phospho-D-glycerate + NADPH + H+ (R01058, EC 1.2.1.9). Catalysed by glyceraldehyde-3-phosphate dehydrogenase (NADP+): DOM22_12070.
- Pyruvate <=> Phosphoenolpyruvate. ATP + Pyruvate + Orthophosphate <=> AMP + Phosphoenolpyruvate + Diphosphate (R00206, EC 2.7.9.1). Catalysed by pyruvate, orthophosphate dikinase: DOM22_14625.
- Acetate => Acetyl-CoA. ATP + Acetate + CoA <=> AMP + Diphosphate + Acetyl-CoA (R00235, EC 6.2.1.1). Catalysed by acetyl-CoA synthetase: acs (DOM22_06875), DOM22_02255.
- Acetaldehyde <=> Acetate. Acetaldehyde + NAD+ + H2O <=> Acetate + NADH + H+ (R00710, EC 1.2.1.3). Catalysed by aldehyde dehydrogenase (NAD+): DOM22_12170.
- Ethanol <=> Acetaldehyde. Ethanol + NADP+ <=> Acetaldehyde + NADPH + H+ (R00746, EC 1.1.1.2). Catalysed by alcohol dehydrogenase (NADP+): DOM22_01250, DOM22_04980.
- Ethanol <=> Acetaldehyde. Ethanol + NAD+ <=> Acetaldehyde + NADH + H+ (R00754, EC 1.1.1.1). Catalysed by S-(hydroxymethyl)glutathione dehydrogenase / alcohol dehydrogenase: DOM22_19180.
- D-Glucose 1-phosphate <=> alpha-D-Glucose 6-phosphate (R00959, EC 5.4.2.2). Catalysed by phosphomannomutase / phosphoglucomutase: DOM22_00060.

Modules complete in this genome:
- Glycolysis, core module involving three-carbon compounds (M00002)
- Glycolysis (Embden-Meyerhof pathway), glucose => pyruvate (M00001)
- Pyruvate oxidation, pyruvate => acetyl-CoA (M00307)
